2-methyl-branched fatty acid beta-oxidation in Thalassiosira pseudonana
Subsystem of phaeogem Thalassiosira pseudonana, a genome-scale metabolic model of Thalassiosira pseudonana. It holds 14 reactions and 22 genes.

reaction | equation | compartment | EC | gene rule | PMID
RXN-21773 | CoA + ATP + a short-chain 2-methyl-branched fatty acid -> a short-chain 2-methyl fatty acyl-CoA + diphosphate + AMP | cytosol | - | THAPSDRAFT_13156 | -
RXN-21774 | a short-chain 2-methyl fatty acyl-CoA + an oxidized electron-transfer flavoprotein + H+ -> a short-chain (2E)-2-methyl-2-enoyl-CoA + a reduced electron-transfer flavoprotein | cytosol | - | THAPSDRAFT_269127 | -
RXN-21779 | a short-chain (2E)-2-methyl-2-enoyl-CoA + H2O -> a short-chain (3S)-3-hydroxy-2-methylacyl-CoA | cytosol | - | (THAPSDRAFT_3627) or (THAPSDRAFT_26365) or (THAPSDRAFT_34511) or (THAPSDRAFT_11182) or (THAPSDRAFT_268338) or (THAPSDRAFT_32944) or (THAPSDRAFT_974) or (THAPS_269199) or (THAPSDRAFT_261905) | -
RXN-21782 | a short-chain (3S)-3-hydroxy-2-methylacyl-CoA + NAD+ -> H+ + a short-chain 2-methyl-3-oxoacyl-CoA + NADH | cytosol | - | (THAPS_263178) or (THAPSDRAFT_264109) | -
RXN-21785 | a short-chain 2-methyl-3-oxoacyl-CoA + CoA -> a short-chain 2-methyl fatty acyl-CoA + propanoyl-CoA | cytosol | - | (THAPSDRAFT_36742) or (THAPSDRAFT_34809) or (THAPSDRAFT_3627) or (THAPSDRAFT_26365) or (THAPSDRAFT_28651) | -
RXN-21777 | CoA + a medium-chain 2-methyl-branched fatty acid + ATP -> a medium-chain 2-methyl fatty acyl-CoA + AMP + diphosphate | cytosol | - | THAPSDRAFT_13156 | -
RXN-21775 | a medium-chain 2-methyl fatty acyl-CoA + an oxidized electron-transfer flavoprotein + H+ -> a medium-chain (2E)-2-methyl-2-enoyl-CoA + a reduced electron-transfer flavoprotein | cytosol | - | (THAPSDRAFT_bd1760) or (THAPSDRAFT_21303) | -
RXN-21780 | a medium-chain (2E)-2-methyl-2-enoyl-CoA + H2O -> a medium-chain (3S)-3-hydroxy-2-methylacyl-CoA | cytosol | - | (THAPSDRAFT_3627) or (THAPSDRAFT_26365) or (THAPSDRAFT_34511) or (THAPSDRAFT_11182) or (THAPSDRAFT_268338) or (THAPSDRAFT_32944) or (THAPSDRAFT_974) or (THAPS_269199) or (THAPSDRAFT_261905) | -
RXN-21783 | a medium-chain (3S)-3-hydroxy-2-methylacyl-CoA + NAD+ -> a medium-chain 2-methyl-3-oxoacyl-CoA + NADH + H+ | cytosol | - | (THAPSDRAFT_3627) or (THAPSDRAFT_26365) or (THAPSDRAFT_11182) or (THAPSDRAFT_32880) or (THAPSDRAFT_268338) or (THAPSDRAFT_974) or (THAPSDRAFT_2669) or (THAPS_263178) or (THAPSDRAFT_264862) or (THAPSDRAFT_264109) | -
RXN-21786 | a medium-chain 2-methyl-3-oxoacyl-CoA + CoA -> a medium-chain 2-methyl fatty acyl-CoA + propanoyl-CoA | cytosol | - | (THAPSDRAFT_26365) or (THAPSDRAFT_36742) or (THAPSDRAFT_3627) or (THAPSDRAFT_34809) or (THAPSDRAFT_28651) | -
RXN-21776 | a long-chain 2-methyl fatty acyl-CoA + an oxidized electron-transfer flavoprotein + H+ -> a long-chain (2E)-2-methyl-2-enoyl-CoA + a reduced electron-transfer flavoprotein | cytosol | - | (THAPSDRAFT_bd1760) or (THAPSDRAFT_269513) | -
RXN-21781 | a long-chain (2E)-2-methyl-2-enoyl-CoA + H2O -> a long-chain (3S)-3-hydroxy-2-methylacyl-CoA | cytosol | - | (THAPSDRAFT_3627) or (THAPSDRAFT_26365) or (THAPSDRAFT_34511) or (THAPSDRAFT_268338) or (THAPSDRAFT_32944) or (THAPSDRAFT_974) or (THAPS_269199) or (THAPSDRAFT_261905) or (THAPSDRAFT_11182) | -
RXN-21784 | NAD+ + a long-chain (3S)-3-hydroxy-2-methylacyl-CoA -> a long-chain 2-methyl-3-oxoacyl-CoA + NADH + H+ | cytosol | - | (THAPSDRAFT_3627) or (THAPSDRAFT_26365) or (THAPSDRAFT_11182) or (THAPSDRAFT_264862) or (THAPSDRAFT_264109) or (THAPSDRAFT_268338) or (THAPSDRAFT_32880) or (THAPSDRAFT_974) or (THAPSDRAFT_2669) or (THAPS_263178) | -
RXN-21787 | a long-chain 2-methyl-3-oxoacyl-CoA + CoA -> a long-chain 2-methyl fatty acyl-CoA + propanoyl-CoA | cytosol | - | (THAPSDRAFT_34809) or (THAPSDRAFT_36742) or (THAPSDRAFT_26365) or (THAPSDRAFT_3627) or (THAPSDRAFT_28651) | -

Genes: THAPSDRAFT_13156, THAPSDRAFT_269127, THAPSDRAFT_bd1760, THAPSDRAFT_21303, THAPSDRAFT_269513, THAPSDRAFT_3627, THAPSDRAFT_26365, THAPSDRAFT_34511, THAPSDRAFT_11182, THAPSDRAFT_268338, THAPSDRAFT_32944, THAPSDRAFT_974, THAPS_269199, THAPSDRAFT_261905, THAPS_263178, THAPSDRAFT_264109, THAPSDRAFT_32880, THAPSDRAFT_2669, THAPSDRAFT_264862, THAPSDRAFT_36742, THAPSDRAFT_34809, THAPSDRAFT_28651